Enterobacter-Hormaechei (paromita98/RECONSTRUCTION-OF-GENOME-SCALE-METABOLIC-MODEL): peptidoglycan recycling I
Organism: Enterobacter hormaechei
24 reactions and 10 genes.

1. chitobiose N-acetylglucosaminohydrolase (rxn00016_c0), EC 3.2.1.52, 3.2.1.29, 3.2.1.30
   H2O + Chitobiose → 2 N-Acetyl-D-glucosamine  (cytosol)
   Genes: NZ_CP035385_1_1725103_1726119

2. D-Glucosamine 1-phosphate 1,6-phosphomutase (rxn01485_c0), EC 5.4.2.10
   D-Glucosamine1-phosphate ⇌ D-Glucosamine phosphate  (cytosol)
   Genes: NZ_CP035385_1_4230510_4229179

3. beta-D-Galactosyl-1,4-beta-D-glucosylceramide N-acetylhexosaminohydrolase (rxn02495_c0), EC 3.2.1.52, 3.2.1.29, 3.2.1.30
   H2O + GA2 → LacCer + N-Acetyl-D-chondrosamine  (cytosol)
   Genes: NZ_CP035385_1_1725103_1726119

4. N-Acetylmuramoyl-Ala amidohydrolase (rxn02875_c0), EC 3.5.1.28, 3.4.19.10
   H2O + N-Acetylmuramoyl-Ala ⇌ L-Alanine + N-Acetyl-D-muramoate  (cytosol)
   Genes: NZ_CP035385_1_744373_744933

5. Trihexosylceramide N-acetylhexosaminohydrolase (rxn02922_c0), EC 3.2.1.52, 3.2.1.29, 3.2.1.30
   H2O + Globoside → N-Acetyl-D-chondrosamine + Trihexosylceramide  (cytosol)
   Genes: NZ_CP035385_1_1725103_1726119

6. N-Acetyl-D-galactosamine 6-phosphate amidohydrolase (rxn03504_c0), EC 3.5.1.25, 3.5.1.80
   H2O + N-Acetyl-D-galactosamine 6-phosphate ⇌ Acetate + D-Galactosamine 6-phosphate  (cytosol)
   Genes: NZ_CP035385_1_1287500_1286370 or NZ_CP035385_1_4192656_4193786

7. Acetyl-CoA:D-glucosamine-1-phosphate N-acetyltransferase (rxn03638_c0), EC 2.3.1.157
   Acetyl-CoA + D-Glucosamine1-phosphate → H+ + CoA + N-Acetyl-D-glucosamine1-phosphate  (cytosol)
   Genes: NZ_CP035385_1_4831478_4832845

8. UTP:N-acetyl-alpha-D-glucosamine-1-phosphate uridylyltransferase (rxn00293_c0), EC 2.7.7.23
   UTP + N-Acetyl-D-glucosamine1-phosphate ⇌ PPi + UDP-N-acetylglucosamine  (cytosol)
   Genes: NZ_CP035385_1_4831478_4832845

9. Phosphoenolpyruvate:UDP-N-acetyl-D-glucosamine 1-carboxyvinyl-transferase (rxn00461_c0), EC 2.5.1.7
   Phosphoenolpyruvate + UDP-N-acetylglucosamine → Phosphate + UDP-N-acetylglucosamine enolpyruvate  (cytosol)
   Genes: NZ_CP035385_1_4244471_4243224

10. UDP-N-acetylmuramate:NADP+ oxidoreductase (rxn02284_c0), EC 1.3.1.98, 1.1.1.158
   H+ + NADH + UDP-N-acetylglucosamine enolpyruvate → NAD + UDP-MurNAc  (cytosol)
   Genes: NZ_CP035385_1_4600007_4598973

11. UDP-N-acetylmuramate:NADP+ oxidoreductase (rxn02285_c0), EC 1.3.1.98, 1.1.1.158
   H+ + NADPH + UDP-N-acetylglucosamine enolpyruvate → NADP + UDP-MurNAc  (cytosol)
   Genes: NZ_CP035385_1_4600007_4598973

12. N-Acetyl-D-galactosaminyl-(N-acetylneuraminyl)-D-galactosyl-D- glucosylceramide N-acetylhexosaminohydrolase (rxn06737_c0), EC 3.2.1.52, 3.2.1.29, 3.2.1.30
   H2O + GM2 → N-Acetyl-D-chondrosamine + GM3  (cytosol)
   Genes: NZ_CP035385_1_1725103_1726119

13. N-acetylmuramate 6-phosphate hydro-lyase (N-acetyl-D-glucosamine 6-phosphate forming) (rxn08044_c0), EC 4.2.1.126
   H2O + MurNAc 6-phosphate → H+ + D-Lactate + N-Acetyl-D-glucosamine 6-phosphate  (cytosol)
   Genes: NZ_CP035385_1_3506912_3506025

14. N-Acetyl-D-glucosamine-6-phosphate amidohydrolase (rxn01484_c0), EC 3.5.1.25, 3.5.1.80
   H2O + N-Acetyl-D-glucosamine 6-phosphate → Acetate + D-Glucosamine phosphate  (cytosol)
   Genes: NZ_CP035385_1_1287500_1286370 or NZ_CP035385_1_4192656_4193786

15. murein L,D-carboxypeptidase (murein5px4p) (periplasm) (rxn08926_c0), EC 3.4.17.13
   H2O + two disacharide linked murein units, pentapeptide crosslinked tetrapeptide (A2pm->D-ala) (middle of chain) ⇌ Ala-Ala + two disacharide linked murein units, tripeptide crosslinked tetrapeptide (A2pm->D-ala) (middle of chain)  (cytosol)
   Genes: NZ_CP035385_1_2768259_2769167

16. murein L,D-carboxypeptidase (murein5p5p) (periplasm) (rxn08928_c0), EC 3.4.17.13
   H2O + two linked disacharide pentapeptide murein units (uncrosslinked, middle of chain) ⇌ Ala-Ala + two linked disacharide pentapeptide and tripeptide murein units (uncrosslinked, middle of chain)  (cytosol)
   Genes: NZ_CP035385_1_2768259_2769167

17. murein L,D-carboxypeptidase (murein4p4p) (periplasm) (rxn08927_c0), EC 3.4.17.13
   H2O + two linked disacharide tetrapeptide murein units (uncrosslinked, middle of chain) ⇌ D-Alanine + two linked disacharide tetrapeptide and tripeptide murein units (uncrosslinked, middle of chain)  (cytosol)
   Genes: NZ_CP035385_1_2768259_2769167

18. murein L,D-carboxypeptidase (murein4p3p) (periplasm) (rxn08929_c0), EC 3.4.17.13
   H2O + two linked disacharide tetrapeptide and tripeptide murein units (uncrosslinked, middle of chain) ⇌ D-Alanine + two linked disacharide tripeptide murein units (uncrosslinked, middle of chain)  (cytosol)
   Genes: NZ_CP035385_1_2768259_2769167

19. murein L,D-carboxypeptidase (murein5px3p) (periplasm) (rxn08930_c0), EC 3.4.17.13
   H2O + two disacharide linked murein units, pentapeptide corsslinked tripeptide (A2pm->A2pm) (middle of chain) → Ala-Ala + two disacharide linked murein units, tripeptide crosslinked tripeptide (A2pm->A2pm) (middle of chain)  (cytosol)
   Genes: NZ_CP035385_1_2768259_2769167

20. chitobiose N-acetylglucosaminohydrolase (rxn15005_c0), EC 3.2.1.52, 3.2.1.29, 3.2.1.30
   H2O + Chitobiose → 2 N-Acetyl-beta-D-glucosamine  (cytosol)
   Genes: NZ_CP035385_1_1725103_1726119

21. beta-D-Galactosyl-1,4-beta-D-glucosylceramide N-acetylhexosaminohydrolase (rxn15406_c0), EC 3.2.1.52, 3.2.1.29, 3.2.1.30
   H2O + GA2 → LacCer + N-Acetyl-beta-D-galactosamine  (cytosol)
   Genes: NZ_CP035385_1_1725103_1726119

22. Trihexosylceramide N-acetylhexosaminohydrolase (rxn15451_c0), EC 3.2.1.52, 3.2.1.29, 3.2.1.30
   H2O + Globoside → Trihexosylceramide + N-Acetyl-beta-D-galactosamine  (cytosol)
   Genes: NZ_CP035385_1_1725103_1726119

23. N-Acetyl-D-galactosaminyl-(N-acetylneuraminyl)-D-galactosyl-D- glucosylceramide N-acetylhexosaminohydrolase (rxn15478_c0), EC 3.2.1.52, 3.2.1.29, 3.2.1.30
   H2O + GM2 → GM3 + N-Acetyl-beta-D-galactosamine  (cytosol)
   Genes: NZ_CP035385_1_1725103_1726119

24. N-acetylmuramate 6-phosphate hydro-lyase (N-acetyl-D-glucosamine 6-phosphate forming) (rxn15745_c0), EC 4.2.1.126
   H2O + 2-acetamido-3-O-[(1R)-1-carboxylatoethyl]-2-deoxy-6-O-phosphonato-beta-D-glucopyranose → D-Lactate + N-Acetyl-D-glucosamine 6-phosphate  (cytosol)
   Genes: NZ_CP035385_1_3506912_3506025